One subsystem of NP_bin_29_pep (JianfengLiu1/Biohydrogen_GEMs_iMeta), a genome-scale metabolic model of an organism or community that the file does not name: 3 reactions and 6 genes.
The model file names no subsystems; reactions are grouped by the subsystem or pathway that their identifiers have in BiGG, VMH, KEGG or MetaCyc, so a group may be only a fragment of its pathway.

1. Alanyl aminopeptidase (cys-gly), EC 3.4.11.1, 3.4.11.2, 3.4.11.23, 3.4.13.-, 3.4.13.18
   Cys Gly + H2O => L-Cysteine + Glycine  (cytosol)
   Genes: NP_bin_29_GM000289 or NP_bin_29_GM000693 or NP_bin_29_GM001216

2. Cysteine Desulfhydrase, EC 4.4.1.1, 4.4.1.28, 4.4.1.8
   L-Cysteine + H2O => Hydrogen sulfide + Ammonium + Pyruvate  (cytosol)
   Genes: NP_bin_29_GM000249 or NP_bin_29_GM000540

3. 3',5'-bisphosphate nucleotidase, EC 3.1.3.7, 3.1.3.97
   H2O + Adenosine 3',5'-bisphosphate => AMP + Phosphate  (cytosol)
   Genes: NP_bin_29_GM000420

Genes: NP_bin_29_GM000289, NP_bin_29_GM000693, NP_bin_29_GM001216, NP_bin_29_GM000420, NP_bin_29_GM000249, NP_bin_29_GM000540

Subsystem: Cysteine Metabolism